Bradyrhizobium japonicum USDA 110 (ModelSEED/ProjectNotebooks): Lipopolysaccharide biosynthesis
Organism: Bradyrhizobium diazoefficiens USDA 110
18 reactions and 14 genes.
The model file names no subsystems; reactions are grouped by the subsystem or pathway that their identifiers have in BiGG, VMH, KEGG or MetaCyc, so a group may be only a fragment of its pathway.

1. 2-Dehydro-3-deoxy-D-octonate-8-phosphate, EC 2.5.1.55, 4.1.2.16
   Phosphoenolpyruvate + H2O + D-Arabinose5-phosphate => H+ + Phosphate + 3-Deoxy-D-manno-octulosonate8-phosphate  (cytosol)
   Genes: peg_4800

2. 3-Deoxy-D-manno-octulosonate-8-phosphate 8-phosphohydrolase, EC 3.1.3.45
   H2O + 3-Deoxy-D-manno-octulosonate8-phosphate => H+ + KDO + Phosphate  (cytosol)
   Genes: GAP

3. CTP:3-deoxy-D-manno-octulosonate cytidylyltransferase, EC 2.7.7.38
   CTP + KDO => CMP-KDO + PPi  (cytosol)
   Genes: peg_1422

4. 3-deoxy-D-manno-octulosonic acid transferase, EC 2.4.99.12
   Lipid IV(A) + CMP-KDO <=> CMP + KDO-lipid IV(A)  (cytosol)
   Genes: peg_7515

5. 3-deoxy-D-manno-octulosonic acid transferase, EC 2.4.99.13
   CMP-KDO + KDO-lipid IV(A) <=> kdo2-lipid iva + CMP  (cytosol)
   Genes: peg_7515

6. Endotoxin Synthesis (lauroyl transferase), EC 2.3.1.-, 2.3.1.241
   Dodecanoyl-ACP + kdo2-lipid iva => Lauroyl-KDO2-lipid IV(A) + ACP  (cytosol)
   Genes: peg_3807

7. Endotoxin Synthesis (myristoyl transferase), EC 2.3.1.-
   Lauroyl-KDO2-lipid IV(A) + Myristoyl-ACP => ACP + kdo2-lipid a  (cytosol)
   Genes: INITIAL

8. (R)-3-Hydroxytetradecanoly-[acyl-carrier-protein]:UDP-N-acetyl-, EC 2.3.1.129
   HMA + UDP-N-acetylglucosamine => UDP-3-O-(beta-hydroxymyristoyl)-N-acetylglucosamine + ACP  (cytosol)
   Genes: peg_4849

9. UDP-3-O-acetylglucosamine deacetylase, EC 3.5.1.108
   UDP-3-O-(beta-hydroxymyristoyl)-N-acetylglucosamine + H2O <=> UDP-3-O-(beta-hydroxymyristoyl)-D-glucosamine + Acetate  (cytosol)
   Genes: peg_6595

10. UDP-3-O-(3-hydroxymyristoyl)glucosamine acyltransferase, EC 2.3.1.191
   UDP-3-O-(beta-hydroxymyristoyl)-D-glucosamine + HMA => H+ + UDP-2,3-bis(3-hydroxytetradecanoyl)glucosamine + ACP  (cytosol)
   Genes: peg_4852

11. UDP-2,3-bis(3-hydroxytetradecanoyl)glucosamine diphosphatase, EC 3.6.1.54
   UDP-2,3-bis(3-hydroxytetradecanoyl)glucosamine + H2O => Lipid X + UMP  (cytosol)
   Genes: INITIAL

12. UDP-2,3-bis(3-hydroxytetradecanoyl)-beta-D-glucosamine:2,3-bis-(3-, EC 2.4.1.182
   UDP-2,3-bis(3-hydroxytetradecanoyl)glucosamine + Lipid X <=> UDP + Lipid A disaccharide  (cytosol)
   Genes: peg_4847

13. ATP:2,3,2',3'-tetrakis(3-hydroxytetradecanoyl)-D-glucosaminyl-beta-, EC 2.7.1.130
   ATP + Lipid A disaccharide <=> Lipid IV(A) + ADP  (cytosol)
   Genes: peg_7514

14. sedoheptulose 7-phosphate isomerase, EC 5.3.1.28
   Sedoheptulose7-phosphate <=> D-Glycero-D-manno-heptose7-phosphate  (cytosol)
   Genes: INITIAL

15. D-glycero-D-manno-heptose 7-phosphate kinase, EC 2.7.1.167
   D-Glycero-D-manno-heptose7-phosphate + ATP <=> ADP + D-Glycero-D-manno-heptose1-7-bisphosphate  (cytosol)
   Genes: peg_5927

16. D-glycero-D-manno-heptose 1,7-bisphosphate phosphatase, EC 3.1.3.82
   H2O + D-Glycero-D-manno-heptose1-7-bisphosphate => H+ + D-Glycero-D-manno-heptose1-phosphate + Phosphate  (cytosol)
   Genes: peg_5988

17. D-glycero-D-manno-hepose 1-phosphate adenyltransferase, EC 2.7.7.70
   D-Glycero-D-manno-heptose1-phosphate + ATP <=> PPi + ADP-D-glycero-D-manno-heptose  (cytosol)
   Genes: peg_5927

18. ADP-D-glycero-D-manno-heptose 6-epimerase, EC 5.1.3.20
   ADP-D-glycero-D-manno-heptose <=> ADP-L-glycero-D-manno-heptose  (cytosol)
   Genes: peg_5928

Genes: peg_7515, peg_7514, peg_4800, peg_4852, peg_4849, peg_5927, peg_5988, INITIAL, GAP, peg_1422, peg_5928, peg_6595, peg_4847, peg_3807